Glutathione metabolism in Arabidopsis thaliana
Subsystem of Model Exported from COBRA Toolbox (emilpaulitz/PCM), a genome-scale metabolic model of Arabidopsis thaliana. It holds 8 reactions and 13 genes.

1. Isocitrate:NADP+ oxidoreductase (decarboxylating), EC 1.1.1.42
   NADP+ + Isocitrate ⇌ NADPH + CO2, carbon dioxide + alpha-Ketoglutarate, 2-Oxoglutarate  (chloroplast)
   Genes: IHE45_17G120500 or lcl_JAFBII010000017.1_prot_KAH7658908.1_1786 or lcl_JAFBII010000017.1_prot_KAH7658909.1_1785 or lcl_JAFBII010000017.1_prot_KAH7658910.1_1784 or lcl_JAFBII010000017.1_prot_KAH7658911.1_1787
   KEGG R00267; MetaNetX MNXR191121

2. glutathione:NADP+ oxidoreductase, EC 1.8.1.7
   NADPH + H+, proton + Glutathione disulfide → NADP+ + 2 Glutathione  (chloroplast)
   Genes: IHE45_13G077000
   Rhea 11740, 11741; KEGG R00115; MetaNetX MNXR100098

3. glutathione:hydrogen-peroxide oxidoreductase, EC 1.11.1.9
   Hydrogen peroxide + 2 Glutathione → 2 H2O, water + Glutathione disulfide  (chloroplast)
   Genes: GPX7 [At4g31870]
   Rhea 16833, 16834; KEGG R00274; MetaNetX MNXR100446
   Note: Imported from aragem model, gpr from Uniprot

4. L-cysteinylglycine dipeptidase, EC 3.4.11.1, 3.4.11.2, 3.4.11.23, 3.4.13.-
   H2O, water + Cys-Gly → Glycine + Cysteine  (chloroplast)
   Genes: AT4G30910 [At4g30910] or LAP2 [At4g30920]
   Rhea 28783, 28784; KEGG R00899; MetaNetX MNXR95828
   Note: Imported from aragem model, gpr from Uniprot

5. gamma-L-glutamyl-L-cysteine:glycine ligase (ADP-forming), EC 6.3.2.3
   Adenosine 5-triphosphate + Glycine + gamma-L-Glutamyl-L-cysteine → Adenosine 5-diphosphate + Orthophosphate + Glutathione + 2 H+, proton  (chloroplast)
   Genes: GSH2 [At5g27380]
   Rhea 13557, 13558; KEGG R00497; MetaNetX MNXR100450
   Note: Imported from aragem model, gpr from Uniprot

6. glutathione:dehydroascorbate oxidoreductase, EC 1.8.5.1
   2 Glutathione + Dehydroascorbate → Ascorbate + Glutathione disulfide  (chloroplast)
   Genes: DHAR3 [At5g16710]
   KEGG R01108; MetaNetX MNXR191861
   Note: Imported from aragem model, gpr from Uniprot

7. glutathione gamma-glutamylaminopeptidase, EC 3.4.19.13
   H2O, water + Glutathione → Glutamate + Cys-Gly  (chloroplast)
   Genes: unknown gene
   Rhea 28807, 28808; KEGG R00494; MetaNetX MNXR100136
   Note: Evidence and GPR from Uniprot or BRENDA

8. L-glutamate:L-cysteine gamma-ligase (ADP-forming), EC 6.3.2.2
   Adenosine 5-triphosphate + Glutamate + Cysteine → Adenosine 5-diphosphate + Orthophosphate + gamma-L-Glutamyl-L-cysteine  (chloroplast)
   Genes: lcl_JAFBII010000007.1_prot_KAH7677895.1_1686 or lcl_JAFBII010000007.1_prot_KAH7677896.1_1687
   Rhea 13285, 13286; KEGG R00894; MetaNetX MNXR100074